A KEGG organism pathway
Organism: Allobosea sp. 685 (Prokaryotes > Bacteria > Alphaproteobacteria > Allobosea)
Derived from the reference map by orthology, which does not show that the pathway is active here.
Only part of this genome's gene assignments is listed here.

## Reactions
Daidzin => Daidzein. Daidzin + H2O <=> Daidzein + beta-D-Glucose (R13051, EC 3.2.1.21). Catalysed by beta-glucosidase: RMR04_08715.
Genistin => Genistein. Genistin + H2O <=> Genistein + beta-D-Glucose (R13052, EC 3.2.1.21). Catalysed by beta-glucosidase: RMR04_08715.
Isoquercitrin => Quercetin. Isoquercitrin + H2O <=> Quercetin + beta-D-Glucose (R13065, EC 3.2.1.21). Catalysed by beta-glucosidase: RMR04_08715.
Naringenin 7-O-beta-D-glucoside => Naringenin. Naringenin 7-O-beta-D-glucoside + H2O <=> Naringenin + beta-D-Glucose (R13081, EC 3.2.1.21). Catalysed by beta-glucosidase: RMR04_08715.

This pathway is Degradation of flavonoids - Allobosea sp. 685.
KEGG pathway bose00946
Class: Metabolism > Biosynthesis of other secondary metabolites
